AGORA2 Helicobacter pylori Hp M9: Vitamin B12 metabolism
Organism: Helicobacter pylori Hp M9
10 reactions and 1 gene.
Reactions are grouped by the subsystem they have in other AGORA2 strains.

1. Cobinamide adenyltransferase, EC 2.5.1.17
   ATP + Cobinamide + H+ ⇌ Adenosyl cobinamide + triphosphate(5-)  (cytoplasm)

2. Adenosyl cobinamide kinase, EC 2.7.1.156
   Adenosyl cobinamide + ATP → Adenosyl cobinamide phosphate + ADP + H+  (cytoplasm)

3. Adenosyl cobinamide phosphate guanyltransferase, EC 2.7.1.156
   Adenosyl cobinamide phosphate + GTP + H+ → Adenosine-GDP-cobinamide + Diphosphate  (cytoplasm)

4. Adenosylcobalamin 5-phosphate synthase, EC 3.1.3.73
   Adenosine-GDP-cobinamide + N1-(alpha-D-ribosyl)-5,6-dimethylbenzimidazole → Adenosylcobalamin + GMP + H+  (cytoplasm)

5. Oxygen Independent coproporphyrinogen-III oxidase, EC 1.3.99.22
   2 S-Adenosyl-L-methionine + Coproporphyrinogen III → 2 CO2 + 2 5-Deoxyadenosine + 2 L-methionine + Protoporphyrinogen IX  (cytoplasm)
   Genes: AYS56_RS03785

6. protoporphyrinogen oxidase (anaerobic), EC 1.3.3.4
   3 Fumarate + Protoporphyrinogen IX → Protoporphyrin + 3 Succinate  (cytoplasm)

7. alpha-ribazole 5-phosphate phosphatase, EC 3.1.3.-
   N1-(5-Phospho-alpha-D-ribosyl)-5,6-dimethylbenzimidazole + H2O → phosphate + N1-(alpha-D-ribosyl)-5,6-dimethylbenzimidazole  (cytoplasm)

8. uroporphyrinogen methyltransferase, EC 2.1.1.107
   2 S-Adenosyl-L-methionine + Uroporphyrinogen III → 2 S-Adenosyl-L-homocysteine + dihydrosirohydrochlorin + H+  (cytoplasm)

9. sirohydrochlorin dehydrogenase (NAD), EC 1.3.1.76, 2.1.1.107
   dihydrosirohydrochlorin + NAD+ → H+ + NADH + sirohydrochlorin  (cytoplasm)

10. sirohydrochlorin ferrochelatase, EC 2.1.1.107, 1.3.1.76, 4.99.1.4
   Fe2+ + sirohydrochlorin → 3 H+ + Siroheme  (cytoplasm)